A KEGG organism pathway
Organism: Lysobacter antibioticus 76 (Prokaryotes > Bacteria > other Gammaproteobacteria > Lysobacter)
The steps and any description are KEGG's general ones. This genome's genes are matched to them by orthology.

Reaction sequence 1 (genes listed for only part of it)
1) L-Tryptophan => L-Formylkynurenine. L-Tryptophan + Oxygen <=> L-Formylkynurenine (R00678, EC 1.13.11.11). Catalysed by tryptophan 2,3-dioxygenase: kynA (LA76x_1012).
2) L-Formylkynurenine => L-Kynurenine. Reaction R01959. No gene is listed for this step.
3) L-Kynurenine => 3-Hydroxy-L-kynurenine. L-Kynurenine + Oxygen + NADPH + H+ <=> 3-Hydroxy-L-kynurenine + NADP+ + H2O (R01960, EC 1.14.13.9). Catalysed by kynurenine 3-monooxygenase: kmo (LA76x_2542).
4) 3-Hydroxy-L-kynurenine => 3-Hydroxyanthranilate. 3-Hydroxy-L-kynurenine + H2O <=> 3-Hydroxyanthranilate + L-Alanine (R02668, EC 3.7.1.3). Catalysed by kynureninase: kynU (LA76x_2543).
5) 3-Hydroxyanthranilate => 2-Amino-3-carboxymuconate semialdehyde. 3-Hydroxyanthranilate + Oxygen <=> 2-Amino-3-carboxymuconate semialdehyde (R02665, EC 1.13.11.6). Catalysed by 3-hydroxyanthranilate 3,4-dioxygenase: nbaC (LA76x_2545).
6) 2-Amino-3-carboxymuconate semialdehyde => 2-Aminomuconate semialdehyde. 2-Amino-3-carboxymuconate semialdehyde <=> 2-Aminomuconate semialdehyde + CO2 (R04323, EC 4.1.1.45). Catalysed by aminocarboxymuconate-semialdehyde decarboxylase: acmsd (LA76x_2544).
7) 2-Aminomuconate semialdehyde => 2-Aminomuconate. 2-Aminomuconate semialdehyde + NAD+ + H2O <=> 2-Aminomuconate + H+ + NADH (R03889, EC 1.2.1.32). Catalysed by aminomuconate-semialdehyde/2-hydroxymuconate-6-semialdehyde dehydrogenase: aldH8A1 (LA76x_2548).

Further reactions
  3-Hydroxyanthranilate => Cinnavalininate. 2 3-Hydroxyanthranilate + 4 Oxygen <=> Cinnavalininate + 2 Superoxide + 2 Hydrogen peroxide + 2 H+ (R02670, EC 1.11.1.21, 1.11.1.6). Catalysed by catalase: katB (LA76x_0529), LA76x_4884; catalase-peroxidase: katG (LA76x_2024).
  (Indol-3-yl)acetamide => Indole-3-acetate. (Indol-3-yl)acetamide + H2O <=> Indole-3-acetate + Ammonia (R03096, EC 3.5.1.4). Catalysed by amidase: LA76x_0197, pam (LA76x_3899).
  L-Formylkynurenine => Formylanthranilate. L-Formylkynurenine + H2O <=> Formylanthranilate + L-Alanine (R03936, EC 3.7.1.3). Catalysed by kynureninase: kynU.
  L-Kynurenine => Anthranilate. L-Kynurenine + H2O <=> Anthranilate + L-Alanine (R00987, EC 3.7.1.3). Catalysed by kynureninase: kynU.
  2-Oxoadipate => Glutaryl-CoA. 2-Oxoadipate + CoA + NAD+ <=> Glutaryl-CoA + CO2 + NADH + H+ (R01933, EC 1.2.1.-). Catalysed by dihydrolipoyl dehydrogenase: lpdA (LA76x_2489), lpdA (LA76x_4394); 2-oxoglutarate dehydrogenase E2 component (dihydrolipoamide succinyltransferase): sucB (LA76x_2490).
  Glutaryl-CoA => Crotonoyl-CoA. Glutaryl-CoA + Electron-transferring flavoprotein <=> Crotonoyl-CoA + Reduced electron-transferring flavoprotein + CO2 (R02488, EC 1.3.8.6). Catalysed by glutaryl-CoA dehydrogenase: fadE7 (LA76x_2187).
  Crotonoyl-CoA => (S)-3-Hydroxybutanoyl-CoA. (S)-3-Hydroxybutanoyl-CoA <=> Crotonoyl-CoA + H2O (R03026, EC 4.2.1.17). Catalysed by 3-hydroxyacyl-CoA dehydrogenase / enoyl-CoA hydratase / 3-hydroxybutyryl-CoA epimerase: LA76x_3491.
  (S)-3-Hydroxybutanoyl-CoA => Acetoacetyl-CoA. (S)-3-Hydroxybutanoyl-CoA + NAD+ <=> Acetoacetyl-CoA + NADH + H+ (R01975, EC 1.1.1.35). Catalysed by 3-hydroxyacyl-CoA dehydrogenase / enoyl-CoA hydratase / 3-hydroxybutyryl-CoA epimerase: LA76x_3491.
  Acetoacetyl-CoA => Acetyl-CoA. 2 Acetyl-CoA <=> CoA + Acetoacetyl-CoA (R00238, EC 2.3.1.9). Catalysed by acetyl-CoA C-acetyltransferase: LA76x_3181, LA76x_4732.
  2-Aminomuconate => gamma-Oxalocrotonate. 2-Aminomuconate + H2O <=> gamma-Oxalocrotonate + Ammonia (R03887, EC 3.5.99.5). Catalysed by 2-aminomuconate deaminase: amnD (LA76x_2546).

The pathway described above: Tryptophan metabolism - Lysobacter antibioticus 76
KEGG pathway lab00380
Class: Metabolism > Amino acid metabolism
